Vitamin B6 metabolism in Mycobacterium kubicae
Subsystem of 120959.22 (emmamglass/ProbioticsAndWomensHealth), a genome-scale metabolic model of Mycobacterium kubicae. It holds 13 reactions and 14 genes.
The model file names no subsystems; reactions are grouped by the subsystem or pathway that their identifiers have in BiGG, VMH, KEGG or MetaCyc, so a group may be only a fragment of its pathway.
Identifiers like rhj:HZY79_12550 are KEGG genes, often of other species, which seem to stand in for this genome's matching genes.

reaction | equation | compartment | EC | gene rule | PMID
NAD-dependent threonine 4-phosphate dehydrogenase | 4-(Phosphonooxy)-threonine + NAD <=> 2-Amino-3-oxo-4-phosphonooxybutyrate + NADH + H+ | cytosol | 1.1.1.262 | rhj:HZY79_12550 | -
rxn05116 | H+ + 2-Amino-3-oxo-4-phosphonooxybutyrate => 3-Amino-2-oxopropyl phosphate + CO2 | cytosol | - | rhj:HZY79_12550 | -
PYRIDOXINE-4-DEHYDROGENASE-RXN | Pyridoxol + NADP <=> Pyridoxal + NADPH + H+ | cytosol | 1.1.1.65 | mnv:MNVI_29700 or mmal:CKJ54_15535 or shy:SHJG_0854 or bur:Bcep18194_B1236 or bur:Bcep18194_B2855 | -
Rxnbwi-11.D | ATP + Pyridoxal <=> ADP + Pyridoxal phosphate + H+ | cytosol | 2.7.1.35 | rsk:RSKD131_0231 | -
Pyridoxine:oxygen oxidoreductase (deaminating) | O2 + Pyridoxol => H2O2 + Pyridoxal | cytosol | 1.1.3.12, 1.4.3.5 | msal:DSM43276_03617 or mmae:MMARE11_44670 or pste:PSTEL_10325 | -
Pyridoxamine:oxygen oxidoreductase (deaminating) | PM + H2O + O2 => NH3 + H2O2 + Pyridoxal | cytosol | 1.4.3.5 | msal:DSM43276_03617 or mmae:MMARE11_44670 or pste:PSTEL_10325 | -
O-Phospho-4-hydroxy-L-threonine:2-oxoglutarate aminotransferase | 4-(Phosphonooxy)-threonine + 2-Oxoglutarate <=> 2-Oxo-3-hydroxy-4-phosphobutanoate + L-Glutamate | cytosol | 2.6.1.52 | mkn:MKAN_09440 | -
2-(Acetamidomethylene)Succinate Amidohydrolase (Deaminating, Decarboxylating) | 2-(Acetamidomethylene)succinate + 2 H2O + H+ => CO2 + NH3 + Acetate + 4-Oxobutanoate | cytosol | 3.5.1.29 | mam:Mesau_02079 or merd:EB233_10980 | -
2.7.1.35 (Plastidal) | ATP + Pyridoxol <=> ADP + H+ + Pyridoxine phosphate | cytosol | 2.7.1.-, 2.7.1.35 | rsk:RSKD131_0231 | -
1.4.3.5 (Plastidal) | Pyridoxine phosphate + O2 => Pyridoxal phosphate + H2O2 | cytosol | 1.4.3.5 | msal:DSM43276_03617 or mmae:MMARE11_44670 or pste:PSTEL_10325 | -
2.7.1.35 (Plastidal) | ATP + PM <=> ADP + H+ + Pyridoxamine phosphate | cytosol | 2.7.1.35 | rsk:RSKD131_0231 | -
1.4.3.5 (Plastidal) | Pyridoxamine phosphate + H2O + O2 => NH3 + Pyridoxal phosphate + H2O2 | cytosol | 1.4.3.5 | msal:DSM43276_03617 or mmae:MMARE11_44670 or pste:PSTEL_10325 | -
O-Phospho-4-hydroxy-L-threonine phospho-lyase (adding water) | H2O + 4-(Phosphonooxy)-threonine => 4-Hydroxy-L-threonine + Phosphate | cytosol | 4.2.3.1 | mmal:CKJ54_06605 | -

Genes: rhj:HZY79_12550, mnv:MNVI_29700, mmal:CKJ54_15535, shy:SHJG_0854, bur:Bcep18194_B1236, bur:Bcep18194_B2855, msal:DSM43276_03617, mmae:MMARE11_44670, pste:PSTEL_10325, mkn:MKAN_09440, mam:Mesau_02079, merd:EB233_10980, rsk:RSKD131_0231, mmal:CKJ54_06605